Model Exported from COBRA Toolbox (emilpaulitz/PCM): Histidine metabolism
Organism: an organism or community that the file does not name
12 reactions and 15 genes.

1. 1-(5-phospho-D-ribosyl)-ATP:diphosphate phospho-alpha-D-ribosyl-transferase, EC 2.4.2.17
   Diphosphate, Pyrophosphate + 1-(5-Phospho-D-ribosyl)-ATP <-> Adenosine 5-triphosphate + 6 H+, proton + 5-Phosphoribosyl 1-pyrophosphate  (chloroplast)
   Genes: LOC110928848

2. L-histidinol:NAD+ oxidoreductase, EC 1.1.1.23
   NAD+ + L-histidinol <-> NADH + H+, proton + L-histidinal  (chloroplast)
   Genes: LOC110868826 or lcl_NC_035439.2_prot_XP_021973783.1_3004 or lcl_NC_035439.2_prot_XP_021973784.1_3005

3. 5-Amino-2-oxopentanoate:2-oxoglutarate aminotransferase, EC 2.6.1.9
   alpha-Ketoglutarate, 2-Oxoglutarate + H+, proton + L-Histidinol phosphate <-> Glutamate + 3-(Imidazol-4-yl)-2-oxopropyl phosphate  (chloroplast)
   Genes: lcl_NC_035438.2_prot_XP_021971017.1_3705 or lcl_NC_035438.2_prot_XP_021971018.1_3704

4. L-histidinal:NAD+ oxidoreductase, EC 1.1.1.23
   H2O, water + NAD+ + L-histidinal -> NADH + H+, proton + L-Histidine  (chloroplast)
   Genes: LOC110868826 or lcl_NC_035439.2_prot_XP_021973783.1_3004 or lcl_NC_035439.2_prot_XP_021973784.1_3005

5. S-adenosyl-L-methionine:L-histidine N-methyltransferase, EC 2.1.1.-
   S-Adenosylmethionine + L-Histidine -> Adenosylhomocysteine + H+, proton + N(pi)-Methyl-L-histidine  (chloroplast)
   Genes: lcl_NC_035439.2_prot_XP_021973360.1_2360
   Note: Imported from aragem model, gpr from Uniprot

6. L-histidine carboxy-lyase (histamine-forming), EC 4.1.1.22
   L-Histidine -> CO2, carbon dioxide + Histamine  (chloroplast)
   Genes: Potri.002G069800 or Potri.005G190500
   Note: Evidence and GPR from Uniprot or BRENDA

7. L-histidinol-phosphate phosphohydrolase, EC 3.1.3.15
   H2O, water + L-Histidinol phosphate -> Orthophosphate + 2 H+, proton + L-histidinol  (chloroplast)

8. D-erythro-1-(Imidazol-4-yl)glycerol 3-phosphate hydro-lyase, EC 4.2.1.19
   D-erythro-1-(Imidazol-4-yl)glycerol 3-phosphate -> H2O, water + 3-(Imidazol-4-yl)-2-oxopropyl phosphate  (chloroplast)
   Genes: LOC110879249 or LOC110908327 or lcl_NC_035441.2_prot_XP_021983364.1_3648

9. Phosphoribosyl-ATP pyrophosphohydrolase, EC 3.6.1.31
   H2O, water + 1-(5-Phospho-D-ribosyl)-ATP -> Diphosphate, Pyrophosphate + 3 H+, proton + Phosphoribosyl-AMP  (chloroplast)
   Genes: LOC110940992

10. 1-(5-phospho-D-ribosyl)-AMP 1,6-hydrolase, EC 3.5.4.19
   H2O, water + Phosphoribosyl-AMP -> 5-(5-Phospho-D-ribosylaminoformimino)-1-(5-phosphoribosyl)-imidazole-4-carboxamide  (chloroplast)
   Genes: LOC110940992

11. N-(5'-phospho-D-ribosylformimino)-5-amino-1- (5''-phospho-D-ribosyl)-4-imidazolecarboxamide ketol-isomerase;, EC 5.3.1.16
   5-(5-Phospho-D-ribosylaminoformimino)-1-(5-phosphoribosyl)-imidazole-4-carboxamide -> N-(5'-Phospho-D-1'-ribulosylformimino)-5-amino-1-(5''-phospho-D-ribosyl)-4-imidazolecarboxamide  (chloroplast)

12. 5-[(5-phospho-1-deoxy-D-ribulos-1-ylamino)methylideneamino]-1-(5-phospho-beta-D-ribosyl)imidazole-4-carboxamide D-erythro-1-(imidazol-4-yl)glycerol 3-phosphate-lyase (L-glutamine-hydrolysing; 5-amino-1-(5-phospho-beta-D-ribosyl)imidazole-4-carboxamide-forming), EC 4.3.2.10
   Glutamine + N-(5'-Phospho-D-1'-ribulosylformimino)-5-amino-1-(5''-phospho-D-ribosyl)-4-imidazolecarboxamide -> Glutamate + 3 H+, proton + D-erythro-1-(Imidazol-4-yl)glycerol 3-phosphate + 5-amino-1-(5-phospho-D-ribosyl)imidazole-4-carboxamide  (chloroplast)
   Genes: lcl_NC_035437.2_prot_XP_022039481.1_3677 or lcl_NC_035440.2_prot_XP_021978238.1_3139

Genes: LOC110928848, LOC110868826, lcl_NC_035439.2_prot_XP_021973783.1_3004, lcl_NC_035439.2_prot_XP_021973784.1_3005, lcl_NC_035438.2_prot_XP_021971017.1_3705, lcl_NC_035438.2_prot_XP_021971018.1_3704, LOC110879249, LOC110908327, lcl_NC_035441.2_prot_XP_021983364.1_3648, LOC110940992, lcl_NC_035437.2_prot_XP_022039481.1_3677, lcl_NC_035440.2_prot_XP_021978238.1_3139, lcl_NC_035439.2_prot_XP_021973360.1_2360, Potri.002G069800, Potri.005G190500